One subsystem of blankName (saracardoso/Metabolic_Models), a genome-scale metabolic model of Homo sapiens: 28 reactions and 10 genes.

1. MAR02117, EC 1.14.13.-
   H+ + NADPH + O2 + vitamin D3 → calcidiol + H2O + NADP+  (mitochondria)
   Genes: CYP2E1 or CYP27A1
   Evidence: PMID 7937829 Closed in the default model.

2. MAR02130, EC 1.14.13.-
   23s,25-dihydroxyvitamin D3 + H2O + NADP+ ⇌ calcidiol + H+ + NADPH + O2  (mitochondria)
   Genes: COQ6 or CYP2E1 or CYP4V2
   Evidence: PMID 11012668

3. MAR02138, EC 1.14.13.126
   calcidiol + H+ + NADPH + O2 → (24R)-24,25-dihydroxycalciol + H2O + NADP+  (mitochondria)
   Genes: CYP24A1
   Evidence: PMID 12466393, 12485911 Closed in the default model.

4. MAR02140, EC 1.14.13.126
   (24R)-24,25-dihydroxycalciol + H+ + NADH + O2 → calcitetrol + H2O + NAD+  (mitochondria)
   Genes: CYP24A1 Closed in the default model.

5. MAR02143, EC 1.14.13.-
   calcitetrol + H+ + NADPH + O2 → 24-oxo-1alpha,25-dihydroxyvitamin D3 + 2 H2O + NADP+  (mitochondria)
   Genes: COQ6 or CYP2E1 or CYP4V2

6. MAR02145, EC 1.14.13.-
   24-oxo-1alpha,25-dihydroxyvitamin D3 + H+ + NADPH + O2 → 24-oxo-1alpha,23,25-trihydroxyvitamin D3 + H2O + NADP+  (mitochondria)
   Genes: COQ6 or CYP2E1 or CYP4V2
   Evidence: PMID 11012668

7. MAR08006
   (24R)-24,25-dihydroxycalciol + H+ + NADPH + O2 → calcitetrol + H2O + NADP+  (mitochondria) Closed in the default model.

8. RE1309M, EC 3.4.24.16
   (24R)-24,25-dihydroxycalciol + H+ + NADH + O2 → 23S,25,26-trihydroxyvitamin D3 + H2O + NAD+  (mitochondria)
   Genes: CYP24A1
   Evidence: PMID 11012668 Closed in the default model.

9. MAR02134, EC 1.14.13.-
   23S,25,26-trihydroxyvitamin D3 + O2 → 25-hydroxyvitamin D3-26,23-lactol + H2O2  (mitochondria)
   Genes: COQ6 or CYP2E1 or CYP4V2
   Evidence: PMID 11012668

10. MAR02136, EC 1.14.13.-
   25-hydroxyvitamin D3-26,23-lactol + O2 → 25-hydroxyvitamin D3-26,23-lactone + H2O2  (mitochondria)
   Genes: COQ6 or CYP2E1 or CYP4V2
   Evidence: PMID 11012668

11. MAR08008
   calcidiol + H+ + NADPH + O2 → calcitriol + H2O + NADP+  (mitochondria)
   Genes: LRP2 and CUBN and CYP27B1 and GC Closed in the default model.

12. MAR02132, EC 1.14.13.-
   23s,25-dihydroxyvitamin D3 + H+ + NADH + O2 → 23S,25,26-trihydroxyvitamin D3 + H2O + NAD+  (mitochondria)
   Genes: COQ6 or CYP2E1 or CYP4V2
   Evidence: PMID 11012668

13. MAR07996, EC 1.14.13.15
   H+ + NADPH + O2 + vitamin D2 → 25-hydroxyvitamin D2 + H2O + NADP+  (mitochondria)
   Genes: CYP27A1

14. MAR07999, EC 1.14.13.126
   25-hydroxyvitamin D2 + H+ + NADPH + O2 → 24R,25-dihyoxyvitamin D2 + H2O + NADP+  (mitochondria)
   Genes: CYP24A1

15. MAR08004
   25-hydroxyvitamin D2 + H+ + NADPH + O2 → 1-alpha,25-dihydroxyvitamin D2 + H2O + NADP+  (mitochondria)
   Genes: LRP2 and CUBN and CYP27B1 and GC Closed in the default model.

16. MAR08011
   previtamin D3 → provitamin D3  (cytosol) Closed in the default model.

17. MAR02114
   provitamin D3 → vitamin D3  (cytosol)

18. MAR02115, EC 1.14.13.159
   H+ + NADPH + O2 + vitamin D3 → calcidiol + H2O + NADP+  (cytosol)
   Genes: CYP2R1
   Evidence: PMID 15465040, 7937829 Closed in the default model.

19. MAR02118, EC 1.14.13.13
   calcidiol + H+ + NADPH + O2 → calcitriol + H2O + NADP+  (cytosol)
   Genes: LRP2 and CUBN and CYP27B1 and GC
   Evidence: PMID 11856765, 12855575 Closed in the default model.

20. MAR02129, EC 1.14.13.-
   calcidiol + H+ + NADPH + O2 → 23s,25-dihydroxyvitamin D3 + H2O + NADP+  (cytosol)
   Genes: COQ6 or CYP2E1 or CYP4V2
   Evidence: PMID 11012668

21. MAR02131, EC 1.14.13.-
   23s,25-dihydroxyvitamin D3 + H+ + NADH + O2 → 23S,25,26-trihydroxyvitamin D3 + H2O + NAD+  (cytosol)
   Genes: COQ6 or CYP2E1 or CYP4V2
   Evidence: PMID 11012668

22. MAR02133, EC 1.14.13.-
   23S,25,26-trihydroxyvitamin D3 + O2 → 25-hydroxyvitamin D3-26,23-lactol + H2O2  (cytosol)
   Genes: COQ6 or CYP2E1 or CYP4V2
   Evidence: PMID 11012668

23. MAR02135, EC 1.14.13.-
   25-hydroxyvitamin D3-26,23-lactol + O2 → 25-hydroxyvitamin D3-26,23-lactone + H2O2  (cytosol)
   Genes: COQ6 or CYP2E1 or CYP4V2
   Evidence: PMID 11012668

24. MAR02137, EC 1.14.13.126
   calcidiol + H+ + NADPH + O2 → (24R)-24,25-dihydroxycalciol + H2O + NADP+  (cytosol)
   Genes: CYP24A1
   Evidence: PMID 12466393, 12485911

25. MAR02139, EC 1.14.13.126
   (24R)-24,25-dihydroxycalciol + H+ + NADH + O2 → calcitetrol + H2O + NAD+  (cytosol)
   Genes: CYP24A1

26. MAR02142, EC 1.14.13.-
   calcitetrol + H+ + NADPH + O2 → 24-oxo-1alpha,25-dihydroxyvitamin D3 + 2 H2O + NADP+  (cytosol)
   Genes: COQ6 or CYP2E1 or CYP4V2

27. MAR02144, EC 1.14.13.-
   24-oxo-1alpha,25-dihydroxyvitamin D3 + H+ + NADPH + O2 → 24-oxo-1alpha,23,25-trihydroxyvitamin D3 + H2O + NADP+  (cytosol)
   Genes: COQ6 or CYP2E1 or CYP4V2
   Evidence: PMID 11012668

28. MAR08014
   previtamin D3 → vitamin D3  (cytosol) Closed in the default model.

Genes: CYP2R1, CYP2E1, CYP27A1, LRP2, CUBN, CYP27B1, GC, COQ6, CYP4V2, CYP24A1

Subsystem: Vitamin D metabolism